SuL2_transposed_filled_constrained (YahyaFarooqi/AntiGEM): Threonine and Lysine Metabolism
Organism: Bacillus subtilis subsp. subtilis str. 168
9 reactions and 11 genes.
The model file names no subsystems; reactions are grouped by the subsystem or pathway that their identifiers have in BiGG, VMH, KEGG or MetaCyc, so a group may be only a fragment of its pathway.

reaction | equation | compartment | EC | gene rule | PMID
Aspartate kinase | L-Aspartate + ATP => 4-Phospho-L-aspartate + ADP | cytosol | 2.7.2.4 | dapG or lysCA or thrD | -
Aspartate-semialdehyde dehydrogenase | 4-Phospho-L-aspartate + H+ + NADPH => L-Aspartate 4-semialdehyde + NADP+ + Phosphate | cytosol | 1.2.1.11 | asd | -
Dihydrodipicolinate synthase | L-Aspartate 4-semialdehyde + Pyruvate => 2,3-Dihydrodipicolinate + 2 H2O + H+ | cytosol | - | dapA | -
Dihydrodipicolinate reductase (NADPH) | 2,3-Dihydrodipicolinate + H+ + NADPH => NADP+ + 2,3,4,5-Tetrahydrodipicolinate | cytosol | 1.3.1.26 | dapB | -
Homoserine dehydrogenase (NADPH) | L-Aspartate 4-semialdehyde + H+ + NADPH => L-Homoserine + NADP+ | cytosol | 1.1.1.3 | hom | -
Homoserine kinase | ATP + L-Homoserine => ADP + H+ + O-Phospho-L-homoserine | cytosol | 2.7.1.39 | thrB | -
Threonine synthase | H2O + O-Phospho-L-homoserine => Phosphate + L-Threonine | cytosol | 4.2.3.1 | thrC | -
Diaminopimelate epimerase | LL-2,6-Diaminoheptanedioate => Meso-2,6-Diaminoheptanedioate | cytosol | 5.1.1.7 | dapF | -
Diaminopimelate decarboxylase | Meso-2,6-Diaminoheptanedioate + H+ => CO2 + L-Lysine | cytosol | 4.1.1.20 | lysA | -